One subsystem of filtered-Reactions.tbl (DriesClose/Validation-PaRMMoSaHN), a genome-scale metabolic model of an organism or community that the file does not name: 3 reactions and 6 genes.

1. 1-Deoxy-D-xylulose-5-phosphate pyruvate-lyase (carboxylating), EC 2.2.1.7, 4.1.3.37
   H+ + Pyruvate + Glyceraldehyde3-phosphate → CO2 + 1-deoxy-D-xylulose5-phosphate  (cytosol)
   Genes: KDHFCO_03955 or KDHFCO_05335 or KDHFCO_05340
   KEGG R05636; MetaNetX MNXR97831

2. RXN-9787, EC 2.8.1.7
   L-Cysteine + a [ThiI sulfur-carrier protein]-L-cysteine → L-Alanine + a ThiI persulfide  (cytosol)
   Genes: KDHFCO_02625 or KDHFCO_10230 or KDHFCO_10595

3. RXN-9788, EC 2.8.1.7
   2 Reducedferredoxin + a ThiI persulfide + Adenylated-ThiS-Proteins → AMP + 2 Oxidizedferredoxin + a [ThiI sulfur-carrier protein]-L-cysteine + C-terminal Gly-NH-CH(2)-C(O)SH residue  (cytosol)
   Genes: KDHFCO_02625 or KDHFCO_10230 or KDHFCO_10595

Subsystem: thiazole component of thiamine diphosphate biosynthesis II